Organism: Escherichia sp. 1_1_43
Category: Metabolite Pathway / Metabolic
Propagated by homology from SMP0002093

Summary:
NAD kinase is required for converting NAD to NADP in various organisms such as groups of archaea, eubacteria and eukaryotes. For example, NAD kinase has shown its important role for the growth in Salmonella enterica and the importance in E.coli. NADP can be converted back to NAD via facilitation of alkaline phosphatase with water (hydroxylation).

Pathway: NAD Phosphorylation and Dephosphorylation (SMP0359856)